One subsystem of 328813.0 (lanl/friendlyNets), a genome-scale metabolic model of Alistipes onderdonkii: 3 reactions and 3 genes.
The model file names no subsystems; reactions are grouped by the subsystem or pathway that their identifiers have in BiGG, VMH, KEGG or MetaCyc, so a group may be only a fragment of its pathway.

reaction | equation | compartment | EC | gene rule | PMID
UDP-N-acetylmuramate:L-alanine ligase (ADP-forming) | UDP-MurNAc + ATP + L-Alanine => UDP-N-acetylmuramoyl-L-alanine + ADP + Phosphate + H+ | cytosol | 6.3.2.8 | WP_141404952.1 | -
UDP-N-acetylmuramoyl-L-alanine:D-glutamate ligase(ADP-forming) | D-Glutamate + ATP + UDP-N-acetylmuramoyl-L-alanine => ADP + Phosphate + H+ + UDP-N-acetylmuramoyl-L-alanyl-D-glutamate | cytosol | 6.3.2.9 | WP_141405013.1 | -
glutamate racemase | L-Glutamate <=> D-Glutamate | cytosol | 5.1.1.3 | WP_022332194.1 | -

Genes: WP_141404952.1, WP_141405013.1, WP_022332194.1

Subsystem: D-Glutamine and D-glutamate metabolism